Cardiolipin Biosynthesis CL(20:3(11Z,14Z,17Z)/14:0/14:0/14:0) (SMP0228986)

Organism: Homo sapiens
Category: Metabolite Pathway / Metabolic

Reactions among these elements:
1. Dihydroxyacetone phosphate + NADH => Glycerol 3-phosphate + NAD; enzyme: Glycerol-3-phosphate dehydrogenase [NAD(+)], cytoplasmic (GPD1)

Proteins:
Glycerol-3-phosphate dehydrogenase [NAD(+)], cytoplasmic (GPD1, P21695); 1-Acyl-sn-glycerol-3-phosphate acyltransferase epsilon (AGPAT5, Q9NUQ2); Phosphatidate cytidylyltransferase 2 (CDS2, O95674); CDP-diacylglycerol--glycerol-3-phosphate 3-phosphatidyltransferase, mitochondrial (PGS1, Q32NB8); Phosphatidylglycerophosphatase and protein-tyrosine phosphatase 1 (PTPMT1, Q8WUK0); Cardiolipin synthase (CRLS1, Q9UJA2); Glycerol-3-phosphate acyltransferase

Genes in the diagram:
GPAM

Metabolites:
CDP-DG(14:0/14:0); Coenzyme A; Cytidine monophosphate; Cytidine triphosphate; Dihydroxyacetone phosphate; Eicosatrienoyl-CoA; Glycerol 3-phosphate; Hydrogen Ion; NAD; NADH; PG(16:0/16:0); Phosphate; Pyrophosphate; Tetradecanoyl-CoA ; Water

Summary:
Cardiolipin (CL) is an important component of the inner mitochondrial membrane where it constitutes about 20% of the total lipid composition. It is essential for the optimal function of numerous enzymes that are involved in mitochondrial energy metabolism (Wikipedia). Cardiolipin biosynthesis occurs mainly in the mitochondria, but there also exists an alternative synthesis route for CDP-diacylglycerol that takes place in the endoplasmic reticulum. This second route may supplement this pathway. All membrane-localized enzymes are coloured dark green in the image. First, dihydroxyacetone phosphate (or glycerone phosphate) from glycolysis is used by the cytosolic enzyme glycerol-3-phosphate dehydrogenase [NAD(+)] to synthesize sn-glycerol 3-phosphate. Second, the mitochondrial outer membrane enzyme glycerol-3-phosphate acyltransferase esterifies an acyl-group to the sn-1 position of sn-glycerol 3-phosphate to form 1-acyl-sn-glycerol 3-phosphate (lysophosphatidic acid or LPA). Third, the enzyme 1-acyl-sn-glycerol-3-phosphate acyltransferase converts LPA into phosphatidic acid (PA or 1,2-diacyl-sn-glycerol 3-phosphate) by esterifying an acyl-group to the sn-2 position of the glycerol backbone. PA is then transferred to the inner mitochondrial membrane to continue cardiolipin synthesis. Fourth, magnesium-dependent phosphatidate cytidylyltransferase catalyzes the conversion of PA into CDP-diacylglycerol. Fifth, CDP-diacylglycerol--glycerol-3-phosphate 3-phosphatidyltransferase synthesizes phosphatidylglycerophosphate (PGP). Sixth, phosphatidylglycerophosphatase and protein-tyrosine phosphatase dephosphorylates PGP to form phosphatidylglycerol (PG). Last, cardiolipin synthase catalyzes the synthesis of cardiolipin by transferring a phosphatidyl group from a second CDP-diacylglycerol to PG. It requires a divalent metal cation cofactor.

References:
PMID 16678169, PMID 21173190, PMID 22409430, PMID 18238778, PMID 16460752, PMID 24549054, PMID 7772607, PMID 14702039, PMID 17974005